One subsystem of Generic genome-scale metabolic model of Homo sapiens (QuantitativeBiology/ai-hackathon-humangem), a genome-scale metabolic model of Homo sapiens: 6 reactions and 3 genes.

1. Phenylalanine Transaminase, Mitochondrial, EC 2.6.1.58
   AKG + phenylalanine <-> glutamate + phenylpyruvate  (mitochondria)
   Genes: GOT2 or TAT
   Rhea 25152; KEGG R00694; MetaNetX MNXR126234

2. Formation of Phenyl-Lactate, EC 1.1.1.28
   NAD+ + Phenyllactate <-> H+ + NADH + phenylpyruvate  (cytosol)
   Rhea 52688; MetaNetX MNXR151468

3. Hydroxylation of 3- (3-Hydroxyphenyl)Propionate, EC 3.1.1.4
   H+ + NADPH + O2 + 3-(3-Hydroxy-Phenyl)Propionate -> H2O + NADP+ + 3-(3-Hydroxy-Phenyl)Propionate Hydroxy Derivative  (cytosol)
   Evidence: PMID 11375750

4. Glucuronidation of 3- (3-Hydroxyphenyl)Propionate Hydroxy Derivative
   UDP-glucuronate + 3-(3-Hydroxy-Phenyl)Propionate Hydroxy Derivative -> H+ + UDP + 3-(3-Hydroxy-Phenyl)Propionate Hydroxy Derivative Glucuronide  (cytosol)
   Evidence: PMID 11375750

5. phenylacetate-CoA ligase, mitochondrial
   ATP + CoA + phenylacetate -> AMP + phenylacetyl-CoA + PPi  (mitochondria)
   Rhea 20956; KEGG R02539; MetaNetX MNXR189770

6. Glycine-N-Acetyltransferase, EC 2.3.1.13
   glycine + phenylacetyl-CoA <-> CoA + H+ + phenylacetylglycine  (mitochondria)
   Genes: GLYAT
   Evidence: PMID 18854818, 21591676
   Rhea 27853, 27850; KEGG R05841; MetaNetX MNXR188659

Subsystem: Phenylalanine metabolism